Pathway: Lipopolysaccharide biosynthesis - Bartonella quintana Toulouse
KEGG pathway bqu00540
Organism: Bartonella quintana Toulouse (Prokaryotes > Bacteria > Alphaproteobacteria > Bartonella)
Derived from the reference map by orthology, which does not show that the pathway is active here.
Class: Metabolism > Glycan biosynthesis and metabolism

KDO2-lipid A biosynthesis, Raetz pathway, LpxL-LpxM type (module M00060, partly present)
1. UDP-N-acetyl-alpha-D-glucosamine => UDP-3-O-(3-hydroxytetradecanoyl)-N-acetylglucosamine. (3R)-3-Hydroxytetradecanoyl-[acyl-carrier protein] + UDP-N-acetyl-alpha-D-glucosamine <=> Acyl-carrier protein + UDP-3-O-(3-hydroxytetradecanoyl)-N-acetylglucosamine (R04567, EC 2.3.1.129). Catalysed by UDP-N-acetylglucosamine acyltransferase: lpxA (BQ06920).
2. UDP-3-O-(3-hydroxytetradecanoyl)-N-acetylglucosamine => UDP-3-O-(3-hydroxytetradecanoyl)-D-glucosamine. UDP-3-O-(3-hydroxytetradecanoyl)-N-acetylglucosamine + H2O <=> UDP-3-O-(3-hydroxytetradecanoyl)-D-glucosamine + Acetate (R04587, EC 3.5.1.108). Catalysed by UDP-3-O-[3-hydroxymyristoyl] N-acetylglucosamine deacetylase: lpxC (BQ08790).
3. UDP-3-O-(3-hydroxytetradecanoyl)-D-glucosamine => UDP-2,3-bis(3-hydroxytetradecanoyl)glucosamine. UDP-3-O-(3-hydroxytetradecanoyl)-D-glucosamine + (3R)-3-Hydroxytetradecanoyl-[acyl-carrier protein] <=> UDP-2,3-bis(3-hydroxytetradecanoyl)glucosamine + Acyl-carrier protein (R04550, EC 2.3.1.191). Catalysed by UDP-3-O-[3-hydroxymyristoyl] glucosamine N-acyltransferase: lpxD (BQ06940).
4. UDP-2,3-bis(3-hydroxytetradecanoyl)glucosamine => Lipid X. UDP-2,3-bis(3-hydroxytetradecanoyl)glucosamine + H2O <=> UMP + Lipid X (R04549, EC 3.6.1.54). Catalysed by UDP-2,3-diacylglucosamine hydrolase: cdsA1 (BQ06910).
5. UDP-2,3-bis(3-hydroxytetradecanoyl)glucosamine + Lipid X => Lipid A disaccharide. UDP-2,3-bis(3-hydroxytetradecanoyl)glucosamine + Lipid X <=> UDP + Lipid A disaccharide (R04606, EC 2.4.1.182). Catalysed by lipid-A-disaccharide synthase: lpxB (BQ06900).
6. Lipid A disaccharide => 2,3,2'3'-Tetrakis(3-hydroxytetradecanoyl)-D-glucosaminyl-1,6-beta-D-glucosamine 1,4'-bisphosphate. ATP + Lipid A disaccharide <=> ADP + 2,3,2'3'-Tetrakis(3-hydroxytetradecanoyl)-D-glucosaminyl-1,6-beta-D-glucosamine 1,4'-bisphosphate (R04657, EC 2.7.1.130). Catalysed by tetraacyldisaccharide 4'-kinase: lpxK (BQ02550).
7. 2,3,2'3'-Tetrakis(3-hydroxytetradecanoyl)-D-glucosaminyl-1,6-beta-D-glucosamine 1,4'-bisphosphate => 3-Deoxy-D-manno-octulosonyl-lipid IV(A). 2,3,2'3'-Tetrakis(3-hydroxytetradecanoyl)-D-glucosaminyl-1,6-beta-D-glucosamine 1,4'-bisphosphate + CMP-3-deoxy-D-manno-octulosonate <=> 3-Deoxy-D-manno-octulosonyl-lipid IV(A) + CMP (R04658, EC 2.4.99.12). Catalysed by 3-deoxy-D-manno-octulosonic-acid transferase: kdtA (BQ02540).
8. 3-Deoxy-D-manno-octulosonyl-lipid IV(A) => KDO2-lipid IVA. 3-Deoxy-D-manno-octulosonyl-lipid IV(A) + CMP-3-deoxy-D-manno-octulosonate <=> KDO2-lipid IVA + CMP (R05074, EC 2.4.99.13). Catalysed by 3-deoxy-D-manno-octulosonic-acid transferase: kdtA.
9. KDO2-lipid IVA => Lauroyl-KDO2-lipid IV(A). Dodecanoyl-[acyl-carrier protein] + KDO2-lipid IVA <=> Lauroyl-KDO2-lipid IV(A) + Acyl-carrier protein (R05146, EC 2.3.1.241). Catalysed by Kdo2-lipid IVA lauroyltransferase/acyltransferase: BQ05270.
10. Lauroyl-KDO2-lipid IV(A) => KDO2-lipid A. Reaction R05075. No gene is listed for this step.

Further reactions
D-Arabinose 5-phosphate => 3-Deoxy-D-manno-octulosonate 8-phosphate. 3-Deoxy-D-manno-octulosonate 8-phosphate + Orthophosphate <=> Phosphoenolpyruvate + D-Arabinose 5-phosphate + H2O (R03254, EC 2.5.1.55). Catalysed by 2-dehydro-3-deoxyphosphooctonate aldolase (KDO 8-P synthase): kdsA (BQ04870).
3-Deoxy-D-manno-octulosonate => CMP-3-deoxy-D-manno-octulosonate. CTP + 3-Deoxy-D-manno-octulosonate <=> Diphosphate + CMP-3-deoxy-D-manno-octulosonate (R03351, EC 2.7.7.38). Catalysed by 3-deoxy-manno-octulosonate cytidylyltransferase (CMP-KDO synthetase): kdsB (BQ02230).
Octadecanoyl-[acyl-carrier protein] + H. pylori KDO2-lipid IVA <=> Stearoyl-KDO2-lipid IVA + Acyl-carrier protein (R12193, EC 2.3.1.-). Catalysed by Kdo2-lipid IVA lauroyltransferase/acyltransferase: BQ05270.
D-Arabinose 5-phosphate <=> D-Ribulose 5-phosphate (R01530, EC 5.3.1.13). Catalysed by arabinose-5-phosphate isomerase: BQ01650.
3-Deoxy-D-manno-octulosonyl-lipid IV(A) + CMP-3-deoxy-D-manno-octulosonate <=> Di[3-deoxy-D-manno-octulosonyl]-lipid IV(A) + CMP (R06285, EC 2.4.99.13). Catalysed by 3-deoxy-D-manno-octulosonic-acid transferase: kdtA.
